One subsystem of AGORA2 Pseudomonas putida F1, a genome-scale metabolic model of Pseudomonas putida F1, version 2.01: 14 reactions and 9 genes.
Reactions are grouped by the subsystem they have in other AGORA2 strains.

1. 1-deoxy-D-xylulose 5-phosphate synthase, EC 4.1.3.37
   Glyceraldehyde 3-phosphate + H+ + Pyruvate -> CO2 + 1-deoxy-D-xylulose 5-phosphate  (cytoplasm)
   Genes: 351746.6.561.peg

2. 1-deoxy-D-xylulose reductoisomerase, reversible, EC 1.1.1.267
   1-deoxy-D-xylulose 5-phosphate + H+ + NADPH <-> 2-C-methyl-D-erythritol 4-phosphate + NADP+  (cytoplasm)
   Genes: g.1033.peg.3123

3. 2-C-methyl-D-erythritol 4-phosphate cytidylyltransferase, EC 2.7.7.60
   2-C-methyl-D-erythritol 4-phosphate + CTP + H+ -> 4-(cytidine 5-diphospho)-2-C-methyl-D-erythritol + Diphosphate  (cytoplasm)
   Genes: g.1033.peg.3986

4. 4-(cytidine 5-diphospho)-2-C-methyl-D-erythritol kinase, EC 2.7.1.148
   4-(cytidine 5-diphospho)-2-C-methyl-D-erythritol + ATP -> 2-phospho-4-(cytidine 5-diphospho)-2-C-methyl-D-erythritol + ADP + H+  (cytoplasm)
   Genes: g.1033.peg.5281

5. 2-C-methyl-D-erythritol 2,4-cyclodiphosphate synthase, EC 4.6.1.12
   2-phospho-4-(cytidine 5-diphospho)-2-C-methyl-D-erythritol -> 2-C-methyl-D-erythritol 2,4-cyclodiphosphate + CMP  (cytoplasm)
   Genes: g.1033.peg.3315

6. 2C-methyl-D-erythritol 2,4 cyclodiphosphate dehydratase, EC 1.17.7.1
   2-C-methyl-D-erythritol 2,4-cyclodiphosphate + NADH -> 1-hydroxy-2-methyl-2-(E)-butenyl 4-diphosphate + H2O + NAD+  (cytoplasm)
   Genes: g.1033.peg.5370

7. 1-hydroxy-2-methyl-2-(E)-butenyl 4-diphosphate reductase (dmpp), EC 1.17.1.2
   1-hydroxy-2-methyl-2-(E)-butenyl 4-diphosphate + H+ + NADH -> Dimethylallyl diphosphate + H2O + NAD+  (cytoplasm)
   Genes: g.1033.peg.4271

8. 4-hydroxy-3-methylbut-2-enyl diphosphate reductase (NADP), reversible, EC 1.17.1.2
   1-hydroxy-2-methyl-2-(E)-butenyl 4-diphosphate + H+ + NADPH <-> Dimethylallyl diphosphate + H2O + NADP+  (cytoplasm)
   Genes: g.1033.peg.4271

9. 1-hydroxy-2-methyl-2-(E)-butenyl 4-diphosphate reductase (ipdp), EC 1.17.1.2
   1-hydroxy-2-methyl-2-(E)-butenyl 4-diphosphate + H+ + NADH -> H2O + Isopentenyl diphosphate + NAD+  (cytoplasm)
   Genes: g.1033.peg.4271

10. geranylgeranyltranstransferase, EC 2.5.1.81
   2-trans,6-trans,10-trans-geranylgeranyl diphosphate(3-) + Isopentenyl diphosphate -> all-trans-Pentaprenyl diphosphate + Diphosphate  (cytoplasm)
   Genes: g.1033.peg.5189 or g.1033.peg.4678

11. trans-pentaprenyltranstransferase, EC 2.5.1.90
   Isopentenyl diphosphate + all-trans-Pentaprenyl diphosphate -> all-trans-Hexaprenyl diphosphate + Diphosphate  (cytoplasm)
   Genes: g.1033.peg.4678 or g.1033.peg.5189

12. trans-hexaprenyltranstransferase, EC 2.5.1.30
   all-trans-Hexaprenyl diphosphate + Isopentenyl diphosphate -> all-trans-Heptaprenyl diphosphate + Diphosphate  (cytoplasm)
   Genes: g.1033.peg.4678 or g.1033.peg.5189

13. all-trans-Heptaprenyltransferase, EC 2.5.1.90
   all-trans-Heptaprenyl diphosphate + Isopentenyl diphosphate -> all-trans-Octaprenyl diphosphate + Diphosphate  (cytoplasm)
   Genes: g.1033.peg.4678 or g.1033.peg.5189

14. isopentenyl-diphosphateNAD(P)+ oxidoreductase, EC 1.17.1.2
   1-hydroxy-2-methyl-2-(E)-butenyl 4-diphosphate + H+ + NADPH -> H2O + Isopentenyl diphosphate + NADP+  (cytoplasm)
   Genes: g.1033.peg.4271

Subsystem: Terpenoid backbone biosynthesis